Glycolysis / Gluconeogenesis in Comamonas terrigena NBRC 13299
Subsystem of EMBL GEMs Comamonas terrigena NBRC 13299, a genome-scale metabolic model of Comamonas terrigena NBRC 13299. It holds 19 reactions and 20 genes.
The model file names no subsystems; reactions are grouped by the subsystem or pathway that their identifiers have in BiGG, VMH, KEGG or MetaCyc, so a group may be only a fragment of its pathway.

reaction | equation | compartment | EC | gene rule | PMID
ALCD2y: Alcohol dehydrogenase (ethanol, NADP) | Ethanol + NADP+ ⇌ Acetaldehyde + H+ + NADPH | cytosol | 1.1.1.1, 1.1.1.184, 1.1.1.2 | CT3_RS05985 | -
ENO: Enolase | D-Glycerate 2-phosphate ⇌ H2O + Phosphoenolpyruvate | cytosol | 4.2.1.11 | eno | -
PYK: Pyruvate kinase | ADP + H+ + Phosphoenolpyruvate → ATP + Pyruvate | cytosol | 2.7.1.40 | fabF or pyk | -
LDH_L: L-lactate dehydrogenase | L-Lactate + NAD+ ⇌ H+ + NADH + Pyruvate | cytosol | 1.1.1.27 | CT3_RS00925 | -
PDH: Pyruvate dehydrogenase | CoA + NAD+ + Pyruvate → Acetyl-CoA + CO2 + NADH | cytosol | 2.3.1.12 | (lpdA and aceF and aceE) or (aceF and aceE and lpdA) | -
PPS: Phosphoenolpyruvate synthase | ATP + H2O + Pyruvate → AMP + 2 H+ + Phosphoenolpyruvate + Phosphate | cytosol | 2.7.9.2 | ppsA | -
HEX1: Hexokinase (D-glucose:ATP) | ATP + D-Glucose → ADP + D-Glucose 6-phosphate + H+ | cytosol | 2.7.1.2 | - | -
PGI: Glucose-6-phosphate isomerase | D-Glucose 6-phosphate ⇌ D-Fructose 6-phosphate | cytosol | 5.3.1.9 | pgi or pgi | -
PFK: Phosphofructokinase | ATP + D-Fructose 6-phosphate → ADP + D-Fructose 1,6-bisphosphate + H+ | cytosol | 2.7.1.11 | CT3_RS17200 | -
FBA: Fructose-bisphosphate aldolase | D-Fructose 1,6-bisphosphate ⇌ Dihydroxyacetone phosphate + Glyceraldehyde 3-phosphate | cytosol | 4.1.2.13 | fba | -
TPI: Triose-phosphate isomerase | Dihydroxyacetone phosphate ⇌ Glyceraldehyde 3-phosphate | cytosol | 5.3.1.1 | tpiA | -
GAPD: Glyceraldehyde-3-phosphate dehydrogenase | Glyceraldehyde 3-phosphate + NAD+ + Phosphate ⇌ 3-Phospho-D-glyceroyl phosphate + H+ + NADH | cytosol | 1.2.1.59 | gap | -
PGK: Phosphoglycerate kinase | 3-Phospho-D-glycerate + ATP ⇌ 3-Phospho-D-glyceroyl phosphate + ADP | cytosol | 2.7.2.3 | CT3_RS20700 | -
FBP: Fructose-bisphosphatase | D-Fructose 1,6-bisphosphate + H2O → D-Fructose 6-phosphate + Phosphate | cytosol | 3.1.3.11 | CT3_RS08720 | -
PEPCK_re: PEPCK re | GTP + Oxaloacetate → CO2 + GDP + Phosphoenolpyruvate | cytosol | 4.1.1.32 | CT3_RS00335 | -
PGM: Phosphoglycerate mutase | D-Glycerate 2-phosphate ⇌ 3-Phospho-D-glycerate | cytosol | 5.4.2.12 | gpmA or CT3_RS16715 | -
GLCP: Glycogen phosphorylase | Glycogen + Phosphate → D-Glucose 1-phosphate | cytosol | - | - | -
GLGC: Glucose-1-phosphate adenylyltransferase | ATP + D-Glucose 1-phosphate + H+ → ADPglucose + Diphosphate | cytosol | 2.7.7.27 | galU | -
GLCS1: Glycogen synthase (ADPGlc) | ADPglucose → ADP + Glycogen + H+ | cytosol | 2.4.1.21 | - | -